One subsystem of AGORA2 Escherichia coli PA2, a genome-scale metabolic model of Escherichia coli PA2, version 2.01: 77 reactions and 47 genes.

1. 2,3-Cyclic UMP 3-nucleotidohydrolase, EC 3.1.4.16
   2,3-cyclic UMP(1-) + H2O → 3-UMP(2-) + H+  (cytosol)
   Genes: ECPA2_RS00915

2. 2,3-Cyclic CMP 3-nucleotidohydrolase, EC 3.1.4.16
   2,3-Cyclic CMP + H2O → 3-cmp + H+  (cytosol)
   Genes: ECPA2_RS00915

3. 2,3-Cyclic AMP 3-nucleotidohydrolase, EC 3.1.4.16
   2,3-Cyclic AMP + H2O → 3-AMP(2-) + H+  (cytosol)
   Genes: ECPA2_RS00915

4. 2,3-Cyclic GMP 3-nucleotidohydrolase, EC 3.1.4.16
   2,3-Cyclic GMP + H2O → 3-GMP + H+  (cytosol)
   Genes: ECPA2_RS00915

5. Adenylate Kinase, EC 2.7.4.3
   AMP + ATP ⇌ 2 ADP  (cytosol)
   Genes: 1005487.3.688_17.peg

6. adenylate kinase (Inorganic triphosphate), EC 2.7.4.3
   AMP + triphosphate(5-) ⇌ ADP + Diphosphate  (cytosol)
   Genes: ECPA2_RS20925

7. Adentylate Kinase (GTP), EC 2.7.4.10, 2.7.4.4
   AMP + GTP ⇌ ADP + GDP  (cytosol)
   Genes: 1005487.3.688_17.peg

8. Adenylate Cyclase, EC 4.6.1.1
   ATP → 3,5-cyclic AMP(1-) + Diphosphate  (cytosol)
   Genes: (ECPA2_RS06575 or ECPA2_RS03065) or (ECPA2_RS06575 or ECPA2_RS03065)

9. ADPribose Diphosphatase, EC 3.6.1.13
   ADPribose + H2O → AMP + 2 H+ + alpha-D-Ribose 5-phosphate  (cytosol)
   Genes: ECPA2_RS06640

10. AMP nucleosidase, EC 3.2.2.4
   AMP + H2O → Adenine + alpha-D-Ribose 5-phosphate  (cytosol)
   Genes: ECPA2_RS12420

11. adenine deaminase, EC 3.5.4.2
   Adenine + H2O + H+ → Hypoxanthine + Ammonium  (cytosol)
   Genes: ECPA2_RS03735

12. hypoxanthine dehydrogenase, EC 1.17.1.4
   H2O + Hypoxanthine + NAD+ → H+ + NADH + Xanthine  (cytosol)
   Genes: ECPA2_RS21910 or ECPA2_RS07465 or ECPA2_RS07460 or ECPA2_RS07455

13. Purine-Nucleoside Phosphorylase (Xanthosine), EC 2.4.2.-, 2.4.2.1
   phosphate + xanthosine ⇌ alpha-D-Ribose 1-phosphate + Xanthine  (cytosol)
   Genes: ECPA2_RS23545

14. Purine-Nucleoside Phosphorylase (Adenosine), EC 2.4.2.1
   Adenosine + phosphate ⇌ Adenine + alpha-D-Ribose 1-phosphate  (cytosol)
   Genes: ECPA2_RS23545

15. Ap4A hydrolase, EC 3.6.1.41
   P(1),P(4)-bis(5-adenosyl) tetraphosphate(4-) + H2O → 2 ADP + 2 H+  (cytosol)
   Genes: ECPA2_RS23210

16. 3, 5-Bisphosphate Nucleotidase, EC 3.1.3.7, 3.1.3.97
   H2O + adenosine 3,5-bismonophosphate(4-) → AMP + phosphate  (cytosol)
   Genes: ECPA2_RS00910

17. ATPcytidine 5-Phosphotransferase, EC 2.7.1.213, 2.7.1.48
   ATP + Cytidine → ADP + CMP + H+  (cytosol)
   Genes: ECPA2_RS11870

18. cytidine kinase (GTP), EC 2.7.1.213, 2.7.1.48
   Cytidine + GTP → CMP + GDP + H+  (cytosol)
   Genes: ECPA2_RS11870

19. Cytidylate Kinase (CMP), EC 2.7.4.14, 2.7.4.25
   ATP + CMP ⇌ ADP + CDP  (cytosol)
   Genes: ECPA2_RS18620

20. adenylate kinase (CTP)
   AMP + CTP ⇌ ADP + CDP  (cytosol)
   Genes: 1005487.3.688_17.peg

21. Nucleoside-Diphosphate Kinase (ATP:CDP), EC 2.7.4.6
   ATP + CDP ⇌ ADP + CTP  (cytosol)
   Genes: ECPA2_RS09085

22. dCTP deaminase, EC 3.5.4.13
   CTP + H2O + H+ → Ammonium + UTP  (cytosol)
   Genes: ECPA2_RS11875

23. CTP Synthase (NH3), EC 6.3.4.2
   ATP + Ammonium + UTP → ADP + CTP + 2 H+ + phosphate  (cytosol)
   Genes: ECPA2_RS07945

24. ribonucleoside-triphosphate reductase (CTP), EC 1.17.4.2
   CTP + Reduced thioredoxin → dCTP + H2O + Oxidized thioredoxin  (cytosol)
   Genes: ECPA2_RS00800

25. adenylate kinase (dCTP)
   AMP + dCTP ⇌ ADP + dCDP  (cytosol)
   Genes: 1005487.3.688_17.peg

26. Cytidylate Kinase (dCMP), EC 2.7.4.13, 2.7.4.14, 2.7.4.25
   ATP + dCMP ⇌ ADP + dCDP  (cytosol)
   Genes: ECPA2_RS18620

27. Nucleoside-Diphosphate Kinase (ATP:dCDP), EC 2.7.4.6
   ATP + dCDP ⇌ ADP + dCTP  (cytosol)
   Genes: ECPA2_RS09085

28. dCTP deaminase, EC 3.5.4.13
   dCTP + H2O + H+ → dUTP + Ammonium  (cytosol)
   Genes: ECPA2_RS11875

29. adenylate kinase (dUTP)
   AMP + dUTP ⇌ ADP + dUDP  (cytosol)
   Genes: 1005487.3.688_17.peg

30. Nucleoside-Diphosphate Kinase (ATP:dUDP), EC 2.7.4.6
   ATP + dUDP ⇌ ADP + dUTP  (cytosol)
   Genes: ECPA2_RS09085

31. UTPcytidine 5-phosphotransferase, EC 2.7.1.48
   Cytidine + UTP → CMP + H+ + UDP  (cytosol)
   Genes: ECPA2_RS11870

32. Nucleoside-Diphosphate Kinase (ATP:UDP), EC 2.7.4.6
   ATP + UDP ⇌ ADP + UTP  (cytosol)
   Genes: 1005487.3.3306_16.peg

33. ribonucleoside-triphosphate reductase (UTP), EC 1.17.4.2
   Reduced thioredoxin + UTP → dUTP + H2O + Oxidized thioredoxin  (cytosol)
   Genes: ECPA2_RS00800

34. Uridine triphosphate:AMP phosphotransferase, EC 2.7.4.10
   AMP + UTP ⇌ ADP + UDP  (cytosol)
   Genes: 1005487.3.688_17.peg

35. Ribonucleoside-Diphosphate Reductase (CDP), EC 1.17.4.1
   CDP + Reduced thioredoxin → dCDP + H2O + Oxidized thioredoxin  (cytosol)
   Genes: ECPA2_RS10675 or (ECPA2_RS08460 and ECPA2_RS08455 and ECPA2_RS08450) or ECPA2_RS10680

36. Deoxyguanylate Kinase (dGMP:ATP), EC 2.7.4.12, 2.7.4.13, 2.7.4.8
   ATP + dGMP ⇌ ADP + dGDP  (cytosol)
   Genes: ECPA2_RS01500 or ECPA2_RS03995

37. adenylate kinase (dGTP)
   AMP + dGTP ⇌ ADP + dGDP  (cytosol)
   Genes: 1005487.3.688_17.peg

38. Nucleoside-Diphosphate Kinase (ATP:dGDP), EC 2.7.4.6
   ATP + dGDP ⇌ ADP + dGTP  (cytosol)
   Genes: ECPA2_RS09085

39. Deoxyuridine Kinase (ATP:Deoxyuridine), EC 2.7.1.145, 2.7.1.21
   ATP + Deoxyuridine → ADP + dUMP + H+  (cytosol)
   Genes: ECPA2_RS16025

40. Thymidylate Synthase, EC 2.1.1.45
   dUMP + 5,10-Methylenetetrahydrofolate → 7,8-Dihydrofolate + dTMP  (cytosol)
   Genes: 1005487.3.3614_20.peg

41. DTMP Kinase, EC 2.7.4.12, 2.7.4.13, 2.7.4.9
   ATP + dTMP → ADP + dTDP  (cytosol)
   Genes: ECPA2_RS16910

42. adenylate kinase (dTTP)
   AMP + dTTP ⇌ ADP + dTDP  (cytosol)
   Genes: 1005487.3.688_17.peg

43. Nucleoside-Diphosphate Kinase (ATP:dTDP), EC 2.7.4.6
   ATP + dTDP ⇌ ADP + dTTP  (cytosol)
   Genes: ECPA2_RS09085

44. Deoxyuridine Phosphorylase, EC 2.4.2.1, 2.4.2.2, 2.4.2.3, 2.4.2.4
   Deoxyuridine + phosphate ⇌ 2-Deoxy-D-ribose 1-phosphate + uracil  (cytosol)
   Genes: ECPA2_RS23545

45. guanosine-5-triphosphate,3-diphosphate diphosphatase, EC 3.6.1.40
   Guanosine 3-diphosphate 5-triphosphate + H2O → H+ + phosphate + Guanosine 3,5-bis(diphosphate)  (cytosol)
   Genes: ECPA2_RS03205

46. guanosine-3,5-bis(diphosphate) 3-diphosphatase, EC 3.1.7.2
   H2O + Guanosine 3,5-bis(diphosphate) → GDP + Diphosphate  (cytosol)
   Genes: ECPA2_RS03985 or ECPA2_RS07925

47. Inosine hydrolase, EC 3.2.2.8
   H2O + Inosine → Hypoxanthine + D-ribose  (cytosol)
   Genes: ECPA2_RS10990 or ECPA2_RS23320

48. Nucleoside-Diphosphate Kinase (ATP:GDP), EC 2.7.4.6
   ATP + GDP ⇌ ADP + GTP  (cytosol)
   Genes: ECPA2_RS09085

49. 5-Nucleotidase (dAMP), EC 3.1.3.5, 3.1.3.89
   dAMP(2-) + H2O → 2-deoxyadenosine + phosphate  (cytosol)
   Genes: ECPA2_RS20895

50. Deoxyadenosine Deaminase, EC 3.5.4.4
   2-deoxyadenosine + H2O + H+ → Deoxyinosine + Ammonium  (cytosol)
   Genes: ECPA2_RS14445

51. 5-Nucleotidase (AMP), EC 3.1.3.5
   AMP + H2O → Adenosine + phosphate  (cytosol)
   Genes: ECPA2_RS20895

52. 5-Nucleotidase (dGMP), EC 3.1.3.5, 3.1.3.89
   dGMP + H2O → Deoxyguanosine + phosphate  (cytosol)
   Genes: ECPA2_RS20895

53. Ribonucleoside-Diphosphate Reductase (ADP), EC 1.17.4.1
   ADP + Reduced thioredoxin → dADP + H2O + Oxidized thioredoxin  (cytosol)
   Genes: ECPA2_RS10675 or (ECPA2_RS08460 and ECPA2_RS08455 and ECPA2_RS08450) or ECPA2_RS10680

54. adenylate kinase (dATP)
   AMP + dATP ⇌ ADP + dADP  (cytosol)
   Genes: 1005487.3.688_17.peg

55. guanylate kinase (GMPdATP), EC 2.7.4.8
   dATP + GMP ⇌ dADP + GDP  (cytosol)
   Genes: ECPA2_RS01500 or ECPA2_RS03995

56. Nucleoside-Diphosphate Kinase (ATP:dADP), EC 2.7.4.6
   ATP + dADP ⇌ ADP + dATP  (cytosol)
   Genes: ECPA2_RS09085

57. ATP:AMP Phosphotransferase Ec:2.7.4.11
   ATP + dAMP(2-) ⇌ ADP + dADP  (cytosol)
   Genes: ECPA2_RS20925

58. Ribonucleoside-Diphosphate Reductase (GDP), EC 1.17.4.1
   GDP + Reduced thioredoxin → dGDP + H2O + Oxidized thioredoxin  (cytosol)
   Genes: ECPA2_RS10675 or (ECPA2_RS08460 and ECPA2_RS08455 and ECPA2_RS08450) or ECPA2_RS10680

59. Ribonucleoside-Diphosphate Reductase (UDP), EC 1.17.4.1
   Reduced thioredoxin + UDP → dUDP + H2O + Oxidized thioredoxin  (cytosol)
   Genes: ECPA2_RS10675 or (ECPA2_RS08450 and ECPA2_RS08455 and ECPA2_RS08460) or ECPA2_RS10680

60. ribonucleoside-triphosphate reductase (ATP), EC 1.17.4.2
   ATP + Reduced thioredoxin → dATP + H2O + Oxidized thioredoxin  (cytosol)
   Genes: ECPA2_RS00800

61. ribonucleoside-triphosphate reductase (GTP), EC 1.17.4.2
   GTP + Reduced thioredoxin → dGTP + H2O + Oxidized thioredoxin  (cytosol)
   Genes: ECPA2_RS00800

62. Sulfate Adenylyltransferase, EC 2.7.7.4
   ATP + H+ + sulfate → 5-adenylyl sulfate(2-) + Diphosphate  (cytosol)
   Genes: 1005487.3.3530_9.peg or 1005487.3.3531_10.peg

63. Adenylyl-Sulfate Kinase, EC 2.7.1.25
   5-adenylyl sulfate(2-) + ATP → ADP + H+ + Phosphoadenosine phosphosulfate  (cytosol)
   Genes: 1005487.3.3529.peg

64. Thymidine Kinase (ATP:Thymidine), EC 2.7.1.145, 2.7.1.21
   ATP + Thymidine → ADP + dTMP + H+  (cytosol)
   Genes: ECPA2_RS16025

65. UMP Kinase, EC 2.7.4.14, 2.7.4.22, 2.7.4.4
   ATP + UMP ⇌ ADP + UDP  (cytosol)

66. Adenylosuccinate Synthase, EC 6.3.4.4
   L-aspartate + GTP + IMP → N6-(1,2-Dicarboxyethyl)-AMP + GDP + 2 H+ + phosphate  (cytosol)
   Genes: 1005487.3.5061.peg

67. ITPcytidine 5-phosphotransferase, EC 2.7.4.14
   Cytidine + ITP(3-) → CMP + H+ + IDP(3-)  (cytosol)
   Genes: ECPA2_RS18620

68. Nucleoside-Diphosphate Kinase (ATP:IDP), EC 2.7.4.6
   ATP + IDP(3-) ⇌ ADP + ITP(3-)  (cytosol)
   Genes: ECPA2_RS09085

69. Guanylate Kinase (GMP:ATP), EC 2.7.4.8
   ATP + GMP ⇌ ADP + GDP  (cytosol)
   Genes: ECPA2_RS01500 or ECPA2_RS03995

70. GMP Reductase, EC 1.7.1.7
   GMP + 2 H+ + NADPH → IMP + NADP+ + Ammonium  (cytosol)
   Genes: 1005487.3.236.peg

71. IMP Dehydrogenase, EC 1.1.1.205
   H2O + IMP + NAD+ → H+ + NADH + Xanthosine 5-phosphate  (cytosol)
   Genes: 1005487.3.3295_19.peg

72. GMP Synthase, EC 6.3.5.2
   ATP + L-glutamine + H2O + Xanthosine 5-phosphate → AMP + L-glutamate + GMP + 2 H+ + Diphosphate  (cytosol)
   Genes: 1005487.3.3296_17.peg

73. 5-Nucleotidase (GMP), EC 3.1.3.5
   GMP + H2O → Guanosine + phosphate  (cytosol)
   Genes: ECPA2_RS20895

74. Guanosine ribohydrolase, EC 3.2.2.1
   Guanosine + H2O → Guanine + D-ribose  (cytosol)
   Genes: ECPA2_RS23320 or ECPA2_RS10990

75. guanosine kinase, EC 2.7.1.73
   ATP + Guanosine → ADP + GMP + H+  (cytosol)
   Genes: ECPA2_RS20910

76. 5-Nucleotidase (XMP), EC 3.1.3.5
   H2O + Xanthosine 5-phosphate → phosphate + xanthosine  (cytosol)
   Genes: ECPA2_RS20895

77. Xanthosine hydrolase, EC 3.2.2.8
   H2O + xanthosine → D-ribose + Xanthine  (cytosol)
   Genes: ECPA2_RS23320 or ECPA2_RS10990

Subsystem: Nucleotide interconversion